Path2Models BMID000000142547: Selenocompound metabolism
Organism: Methanosarcina mazei Tuc01
5 reactions and 6 genes.
The model assigns no subsystems; reactions are grouped by the KEGG pathway of their KEGG reaction, so a group may be only a fragment of its pathway. Arrows are two-way because the pipeline did not curate directions.

1. Hydrogen selenide:NADP+ oxidoreductase (MNXR15372_i), EC 1.8.1.2, 1.8.1.9
   2 H(+) + 3 H2O + 3 NADP(+) + hydrogen selenide ⇌ 5 H(+) + selenous acid + 3 NADPH  (intracellular)
   Genes: trxB
   KEGG R03596

2. Selenomethionine methanethiol-lyase (deaminating) (MNXR59707_i), EC 4.4.1.1, 4.4.1.11
   NH4(+) + 2-oxobutanoate + methylselenol ⇌ L-selenomethionine + H2O  (intracellular)
   Genes: MMTUC01_RS14510
   KEGG R04770

3. Selenomethionine:tRNAMet ligase (AMP-forming) (MNXR59708_i), EC 6.1.1.10
   diphosphate(3-) + AMP + Sem-tRNA(Met) ⇌ L-selenomethionine + ATP + tRNA(Met)  (intracellular)
   Genes: metG
   KEGG R04773

4. 5-methyltetrahydropteroyltri-L-glutamate:L-selenohomocysteine Se-methyltransferase (MNXR61122_i), EC 2.1.1.13, 2.1.1.14
   5 H(+) + L-selenomethionine + tetrahydropteroyltri-L-glutamate(4-) ⇌ 5 H(+) + selenohomocysteine + 5-methyltetrahydropteroyltri-L-glutamate(4-)  (intracellular)
   Genes: MMTUC01_RS02250 or MMTUC01_RS06480 or MMTUC01_RS06485
   KEGG R09365

5. methaneselenol:NADP+ oxidoreductase (MNXR61128_i), EC 1.8.1.9
   2 H2O + 2 NADP(+) + methylselenol ⇌ 2 H(+) + Methylselenic acid + 2 NADPH  (intracellular)
   Genes: trxB
   KEGG R09372